AGORA2 Clostridioides difficile ATCC 43255: Reactions with no subsystem
Organism: Clostridioides difficile ATCC 43255
15 reactions and 18 genes.

1. ATP synthase (four protons for one ATP), EC 3.6.3.14
   ADP [cytosol] + 4 H+ [extracellular space] + phosphate [cytosol] → ATP [cytosol] + H2O [cytosol] + 3 H+ [cytosol]
   Genes: UAB_RS0218645 and unknown gene and UAB_RS0218680 and unknown gene and UAB_RS0218660 and UAB_RS0218655 and unknown gene and UAB_RS0218640 and UAB_RS0218650
   MetaNetX MNXR81785

2. formate dehydrogenase (quinone-8: 2 protons), EC 1.1.5.6
   Formate [cytosol] + 3 H+ [cytosol] + Ubiquinone-8 [cytosol] → CO2 [cytosol] + 2 H+ [extracellular space] + Ubiquinol-8 [cytosol]
   Genes: unknown genes and (UAB_RS0218105 or UAB_RS0218100) and unknown genes
   MetaNetX MNXR68954

3. flavin reductase (NAD), EC 1.5.1.36, 1.5.1.41
   H+ + NADH + Riboflavin → NAD+ + Reduced riboflavin  (cytosol)
   Genes: UAB_RS0204740
   MetaNetX MNXR82867

4. hydrogen:ferredoxin oxidoreductase, EC 1.12.7.2
   Reduced ferredoxin → Oxidized ferredoxin + Hydrogen  (cytosol)

5. NADH dehydrogenase (ubiquinone-8 ), EC 1.6.5.3
   H+ + NADH + Ubiquinone-8 → NAD+ + Ubiquinol-8  (cytosol)
   Genes: UAB_RS0210235 or UAB_RS0213985 or KNZ77_RS17120 or KNZ77_RS17125
   MetaNetX MNXR83430

6. sn-glycerol 3-phosphate:quinone oxidoreductase
   Glycerol 3-phosphate + Chinone ⇌ Dihydroxyacetone phosphate + Hydroquinone  (cytosol)
   Genes: KNZ77_RS12970

7. Dimethyl sulfoxide reductase (Menaquinol 8), EC 1.8.5.3
   Dimethyl sulfoxide + Menaquinol 8 → Dimethyl sulfide + H2O + Menaquinone 8  (cytosol)
   Genes: UAB_RS0212090 and UAB_RS0212085 and unknown gene
   MetaNetX MNXR26703

8. NADH dehydrogenase (menaquinone-8 & 0 protons), EC 1.6.5.3
   H+ + Menaquinone 8 + NADH → Menaquinol 8 + NAD+  (cytosol)
   Genes: UAB_RS0210235 or UAB_RS0213985 or KNZ77_RS17120 or KNZ77_RS17125
   MetaNetX MNXR83428

9. Dimethyl sulfoxide reductase (Menaquinol)
   Dimethyl sulfoxide [extracellular space] + Menaquinol 8 [cytosol] → Dimethyl sulfide [extracellular space] + H2O [extracellular space] + Menaquinone 8 [cytosol]
   Genes: 499175.4.1808_16.peg or 499175.4.1809_13.peg

10. bio1
   0.0030965 10-Formyltetrahydrofolate + 0.0030965 2-Demethylmenaquinone 8 + 0.0030965 5-Methyltetrahydrofolate + 0.0030965 acyl carrier protein + 0.025011 Peptidoglycan polymer (n subunits) + 0.0030965 Adenosylcobalamin + 0.42793 L-alanine + 0.0030965 S-Adenosyl-L-methionine + 0.2467 L-arginine + 0.20083 L-asparagine + 0.20083 L-aspartate + 40.1102 ATP + 0.0030965 calcium(2+) + 0.0030965 Chloride + 0.010648 cardiolipin (tetraoctadecanoyl, n-C18:0) + 0.010648 cardiolipin (14-methyl-hexadecanoyl, anteiso-C17) + 0.010648 cardiolipin (15-methyl-hexadecanoyl, iso-C17) + 0.0030965 CoA + 0.0030965 Co2+ + 0.084104 CTP + 0.0030965 Cu2+ + 0.076147 L-cysteine + 0.022883 dATP + 0.0091658 dCTP + 0.0091658 dGTP + DNA replication + 0.022883 dTTP + 0.0030965 FAD + 0.0030965 Fe2+ + 0.0030965 Fe3+ + 0.21909 L-glutamine + 0.21909 L-glutamate + 0.50987 Glycine + 0.001806 glycerol teichoic acid (n=45), linked, unsubstituted + 0.001806 glycerol teichoic acid (n=45), linked, D-ala substituted + 0.001806 glycerol teichoic acid (n=45), linked, glucose substituted + 0.0030965 Reduced glutathione + 0.13541 GTP + 35.5403 H2O + 0.079264 L-histidine + 0.2418 L-isoleucine + 0.0030965 potassium + 0.37539 L-leucine + 0.28544 L-lysine + 0.1278 L-methionine + 0.0030965 magnesium + 0.0030965 Mn2+ + 0.0030965 Menaquinone 8 + 0.0030965 NAD+ + 0.0030965 NADP+ + 0.010648 phosphatidylethanolamine (dioctadecanoyl, n-C18:0) + 0.010648 Phosphatidylethanolamine (14-methyl-hexadecanoyl, anteiso-C17) + 0.010648 Phosphatidylethanolamine (15-methyl-hexadecanoyl, iso-C17) + 0.010648 Phosphatidylglycerol (dioctadecanoyl, n-C18:0) + 0.010648 Phosphatidylglycerol (14-methyl-hexadecanoyl, anteiso-C17) + 0.010648 Phosphatidylglycerol (15-methyl-hexadecanoyl, iso-C17) + 0.15452 L-phenylalanine + 0.0030965 Protoheme + 0.18435 L-proline + Protein biosynthesis + 0.0030965 Putrescine + 0.0030965 Pyridoxal 5-phosphate + 0.0030965 Ubiquinone-8 + 0.0030965 Riboflavin + RNA transcription + 0.17946 L-serine + 0.0030965 Siroheme + 0.0030965 sulfate + 0.0030965 Spermidine + 0.001885 minor teichoic acid (acetylgalactosamine glucose phosphate, n=30) + 0.001806 teichuronic acid (GlcA + GalNac, 45 repeating unit) + 0.0030965 5,6,7,8-Tetrahydrofolate + 0.0030965 Thiamine diphosphate + 0.21107 L-threonine + 0.047202 L-tryptophan + 0.12068 L-tyrosine + 0.025011 Undecaprenyl diphosphate + 0.001806 UDP-D-glucuronate + 0.090832 UTP + 0.35223 L-valine + 0.0030965 Zinc → 0.025011 Peptidoglycan polymer (n-1 subunits) + 40 ADP + 0.0030965 apoprotein + Produced biomass + 0.0030965 Cobinamide + 0.0030965 5,6-Dimethylbenzimidazole + 40 H+ + 39.9969 phosphate + 0.48462 Diphosphate  (cytosol)

11. Trimethylamine N-oxide reductase (menaquinol 8), EC 1.6.6.9
   H+ + Menaquinol 8 + Trimethylamine N-oxide → H2O + Menaquinone 8 + trimethylamine  (cytosol)
   Genes: unknown gene and UAB_RS0212090 and UAB_RS0212085
   MetaNetX MNXR26708

12. Dimethyl sulfoxide reductase (Demethylmenaquinol 8), EC 1.8.5.3
   2-Demethylmenaquinol 8 + Dimethyl sulfoxide → 2-Demethylmenaquinone 8 + Dimethyl sulfide + H2O  (cytosol)
   Genes: unknown gene and UAB_RS0212090 and UAB_RS0212085
   MetaNetX MNXR26772

13. NADH dehydrogenase (demethylmenaquinone-8 & 0 protons), EC 1.6.5.3
   2-Demethylmenaquinone 8 + H+ + NADH → 2-Demethylmenaquinol 8 + NAD+  (cytosol)
   Genes: KNZ77_RS17125 or KNZ77_RS17120 or UAB_RS0210235 or UAB_RS0213985
   MetaNetX MNXR26765

14. Dimethyl sulfoxide reductase (2-demethylmenaquinone)
   2-Demethylmenaquinol 8 [cytosol] + Dimethyl sulfoxide [extracellular space] → 2-Demethylmenaquinone 8 [cytosol] + Dimethyl sulfide [extracellular space] + H2O [extracellular space]
   Genes: 499175.4.1808_16.peg or 499175.4.1809_13.peg

15. Trimethylamine N-oxide reductase (demethylmenaquinol 8), EC 1.6.6.9
   2-Demethylmenaquinol 8 + H+ + Trimethylamine N-oxide → 2-Demethylmenaquinone 8 + H2O + trimethylamine  (cytosol)
   Genes: UAB_RS0212085 and UAB_RS0212090 and unknown gene
   MetaNetX MNXR26771